SRR9220222.asm1 (Gibbons-Lab/2021_microbiome_course_data): Lipid Metabolism
Organism: an organism or community that the file does not name
8 reactions and 7 genes.
The model file names no subsystems; reactions are grouped by the subsystem or pathway that their identifiers have in BiGG, VMH, KEGG or MetaCyc, so a group may be only a fragment of its pathway.

1. Alkaline phosphatase (ALKP_1)
   Dihydroxyacetone phosphate + H2O => Dihydroxyacetone + Phosphate  (cytosol)
   Genes: k141_117_35

2. Glycerate kinase (GLYCK_1)
   ATP + (R)-Glycerate => 3-Phospho-D-glycerate + ADP + H+  (cytosol)
   Genes: k141_222_1 or k141_95_26

3. Glycerophosphodiester phosphodiesterase (Glycerophosphocholine) (GPDDA1_1)
   Sn-Glycero-3-phosphocholine + H2O => Choline + Glycerol 3-phosphate + H+  (extracellular space)
   Genes: k141_123_53 or k141_226_107

4. Glycerophosphodiester phosphodiesterase (Glycerophosphoethanolamine) (GPDDA2_1)
   Glycerophosphoglycerol + H2O => Glycerol 3-phosphate + Glycerol + H+  (extracellular space)
   Genes: k141_123_53 or k141_226_107

5. Glycerophosphodiester phosphodiesterase (Glycerophosphoserine) (GPDDA3_1)
   Glycerophosphoserine + H2O => Glycerol 3-phosphate + H+ + L-Serine  (extracellular space)
   Genes: k141_123_53 or k141_226_107

6. Glycerophosphodiester phosphodiesterase (Glycerophosphoglycerol) (GPDDA4_1)
   Glycerophosphoglycerol [extracellular space] + H2O [cytosol] => Glycerol 3-phosphate [cytosol] + Glycerol [cytosol] + H+ [cytosol]
   Genes: k141_123_53 or k141_226_107

7. Glycerol kinase (reversible) (GLYK1)
   ATP + Glycerol => ADP + Glycerol 3-phosphate + H+  (cytosol)
   Genes: k141_6_28

8. NAD diphosphatase, peroxisomal (NADDPp_1)
   H2O + Nicotinamide adenine dinucleotide <=> AMP + NMN + 2 H+  (cytosol)
   Genes: k141_290_9

Genes: k141_117_35, k141_222_1, k141_95_26, k141_6_28, k141_123_53, k141_226_107, k141_290_9